A KEGG organism pathway
Organism: Sulfuricella denitrificans (Prokaryotes > Bacteria > Betaproteobacteria > Sulfuricella) (part 6 of 7)
The steps and any description are KEGG's general ones. This genome's genes are matched to them by orthology.

[Further reactions]
Octanoic acid <=> [Lipoyl-carrier protein E2]-N6-octanoyl-L-lysine. ATP + Octanoic acid + Lipoyl-carrier protein E2 <=> [Lipoyl-carrier protein E2]-N6-octanoyl-L-lysine + AMP + Diphosphate (R12429, EC 6.3.1.20). Catalysed by lipoate---protein ligase: SCD_n00426, SCD_n00803.
Retinol <=> Retinal. Retinol + NAD+ <=> Retinal + NADH + H+ (R02124, EC 1.1.1.1). Catalysed by S-(hydroxymethyl)glutathione dehydrogenase / alcohol dehydrogenase: SCD_n02236.
CoA <=> Acyl-carrier protein. CoA + Apo-[acyl-carrier protein] <=> Adenosine 3',5'-bisphosphate + Acyl-carrier protein (R01625, EC 2.7.8.7). Catalysed by holo-[acyl-carrier protein] synthase: acpS (SCD_n01409).
2,5-Dichloro-4-oxohex-2-enedioate <=> 2,5-Dichloro-carboxymethylenebut-2-en-4-olide. 2,5-Dichloro-carboxymethylenebut-2-en-4-olide + H2O <=> 2,5-Dichloro-4-oxohex-2-enedioate (R06835, EC 3.1.1.45). Catalysed by carboxymethylenebutenolidase: SCD_n02232.
L-Glutamate <=> L-Glutamine. L-Glutamine + H2O <=> L-Glutamate + Ammonia (R00256, EC 6.3.5.5). Catalysed by carbamoyl-phosphate synthase large subunit: carB; carbamoyl-phosphate synthase small subunit: SCD_n00918.
L-Glutamate <=> D-Glutamate (R00260, EC 5.1.1.3). Catalysed by glutamate racemase: SCD_n01908.
2-Oxoglutarate <=> L-Glutamate. 2 L-Glutamate + NADP+ <=> L-Glutamine + 2-Oxoglutarate + NADPH + H+ (R00114, EC 1.4.1.13). Catalysed by glutamate synthase (NADPH) large chain: SCD_n03007; glutamate synthase (NADPH) small chain: gltD.
(4R)-4-Hydroxy-2-oxoglutarate <=> L-erythro-4-Hydroxyglutamate. L-erythro-4-Hydroxyglutamate + 2-Oxoglutarate <=> (4R)-4-Hydroxy-2-oxoglutarate + L-Glutamate (R05052, EC 2.6.1.1). Catalysed by aspartate aminotransferase: SCD_n00025, SCD_n01551.
(4R)-4-Hydroxy-2-oxoglutarate <=> L-erythro-4-Hydroxyglutamate. D-Aspartate + (4R)-4-Hydroxy-2-oxoglutarate <=> Oxaloacetate + L-erythro-4-Hydroxyglutamate (R05053, EC 2.6.1.21). Catalysed by D-alanine transaminase: SCD_n00104.
Glyoxylate <=> Glycolate. Glycolate + Acceptor <=> Glyoxylate + Reduced acceptor (R00476, EC 1.1.99.14). Catalysed by glycolate dehydrogenase FAD-linked subunit: SCD_n01137; glycolate dehydrogenase FAD-binding subunit: SCD_n01138; glycolate dehydrogenase iron-sulfur subunit: SCD_n01139, SCD_n02525.
L-Serine + Glyoxylate <=> Glycine + Hydroxypyruvate. L-Serine + Pyruvate <=> Hydroxypyruvate + L-Alanine (R00585, EC 2.6.1.51). Catalysed by alanine-glyoxylate transaminase / serine-glyoxylate transaminase / serine-pyruvate transaminase: SCD_n01140.
Glycine <=> L-2-Amino-3-oxobutanoic acid. Acetyl-CoA + Glycine <=> CoA + L-2-Amino-3-oxobutanoic acid (R00371, EC 2.3.1.29). Catalysed by glycine C-acetyltransferase: SCD_n02302.
Ammonia <=> Hydroxylamine. Ammonia + NAD+ + H2O <=> Hydroxylamine + NADH + H+ (R00143, EC 1.7.99.1). Catalysed by nitrite reductase (NO-forming) / hydroxylamine reductase: napG, nirS.
Acetate <=> Acetyl adenylate. ATP + Acetate <=> Diphosphate + Acetyl adenylate (R00316, EC 6.2.1.1). Catalysed by acetyl-CoA synthetase: acs.
Acetyl adenylate <=> Acetyl-CoA. Acetyl adenylate + CoA <=> AMP + Acetyl-CoA (R00236, EC 6.2.1.1). Catalysed by acetyl-CoA synthetase: acs.
Acetyl phosphate <=> Acetate. Acetyl phosphate + H2O <=> Acetate + Orthophosphate (R00317, EC 3.6.1.7). Catalysed by acylphosphatase: SCD_n01873.
Pyruvate <=> L-Cysteine. L-Cysteine + H2O <=> Hydrogen sulfide + Pyruvate + Ammonia (R00782, EC 4.4.1.13). Catalysed by cysteine-S-conjugate beta-lyase: SCD_n00338.
L-Cystine <=> Thiocysteine. L-Cystine + H2O <=> Pyruvate + Ammonia + Thiocysteine (R02408, EC 4.4.1.13). Catalysed by cysteine-S-conjugate beta-lyase: SCD_n00338.
L-Cysteate <=> 3-Sulfopyruvate. L-Cysteate + 2-Oxoglutarate <=> 3-Sulfopyruvate + L-Glutamate (R02433, EC 2.6.1.1). Catalysed by aspartate aminotransferase: SCD_n00025, SCD_n01551.
Pyruvate <=> D-Alanine. D-Alanine + 2-Oxoglutarate <=> Pyruvate + D-Glutamate (R01148, EC 2.6.1.21). Catalysed by D-alanine transaminase: SCD_n00104.
D-Alanine <=> D-Alanyl-D-alanine. ATP + 2 D-Alanine <=> ADP + Orthophosphate + D-Alanyl-D-alanine (R01150, EC 6.3.2.4). Catalysed by D-alanine-D-alanine ligase: SCD_n02482.
Pyruvate <=> D-Alanine. D-Amino acid + Pyruvate <=> 2-Oxo acid + D-Alanine (R01344, EC 2.6.1.21). Catalysed by D-alanine transaminase: SCD_n00104.
Pyruvate <=> Mercaptopyruvate. Mercaptopyruvate + Thioredoxin <=> Hydrogen sulfide + Pyruvate + Thioredoxin disulfide (R03105, EC 2.8.1.2). Catalysed by thiosulfate/3-mercaptopyruvate sulfurtransferase: SCD_n02722, SCD_n03108.
3-Sulfinylpyruvate <=> 3-Sulfino-L-alanine. 3-Sulfino-L-alanine + 2-Oxoglutarate <=> 3-Sulfinylpyruvate + L-Glutamate (R02619, EC 2.6.1.1). Catalysed by aspartate aminotransferase: SCD_n00025, SCD_n01551.
L-Cysteine + [Enzyme]-cysteine <=> [Enzyme]-S-sulfanylcysteine. [Enzyme]-cysteine + L-Cysteine <=> [Enzyme]-S-sulfanylcysteine + L-Alanine (R07460, EC 2.8.1.7). Catalysed by cysteine desulfurase: SCD_n00149, SCD_n01254, iscS (SCD_n01255).
Mercaptopyruvate <=> L-Cysteine. L-Cysteine + 2-Oxoglutarate <=> Mercaptopyruvate + Glutamate (R00896, EC 2.6.1.1). Catalysed by aspartate aminotransferase: SCD_n00025, SCD_n01551.
Oxaloacetate <=> Phosphoenolpyruvate. Diphosphate + Oxaloacetate <=> Orthophosphate + Phosphoenolpyruvate + CO2 (R00346, EC 4.1.1.38). Catalysed by phosphoenolpyruvate carboxykinase (diphosphate): SCD_n01561.
Phosphoenolpyruvate <=> Pyruvate. Nucleoside triphosphate + Pyruvate <=> NDP + Phosphoenolpyruvate (R02320, EC 2.7.1.40). Catalysed by pyruvate kinase: pyk.
Oxaloacetate <=> L-Aspartate. L-Aspartate + H2O + Oxygen <=> Oxaloacetate + Ammonia + Hydrogen peroxide (R00357, EC 1.4.3.16). Catalysed by L-aspartate oxidase: SCD_n01389.
Glyoxylate <=> Glycolate. Glycolate + NAD+ <=> Glyoxylate + NADH + H+ (R00717, EC 1.1.1.29). Catalysed by glycerate dehydrogenase: SCD_n00323.
2-Oxoglutarate <=> Succinyl-CoA. 2-Oxoglutarate + CoA + NAD+ <=> Succinyl-CoA + CO2 + NADH + H+ (R08549, EC 1.2.1.105). Catalysed by 2-oxoglutarate dehydrogenase E1 component: sucA; dihydrolipoyl dehydrogenase: SCD_n00853, lpdA3, SCD_n02704; 2-oxoglutarate dehydrogenase E2 component (dihydrolipoamide succinyltransferase): sucB.
5'-Methylthioadenosine <=> 5'-S-Methyl-5'-thioinosine. 5'-Methylthioadenosine + H2O <=> 5'-S-Methyl-5'-thioinosine + Ammonia (R09660, EC 3.5.4.31). Catalysed by 5-methylthioadenosine/S-adenosylhomocysteine deaminase: SCD_n01024.
5'-S-Methyl-5'-thioinosine <=> S-Methyl-5-thio-D-ribose 1-phosphate. 5'-S-Methyl-5'-thioinosine + Orthophosphate <=> Hypoxanthine + S-Methyl-5-thio-D-ribose 1-phosphate (R09668, EC 2.4.2.44). Catalysed by 5'-methylthioinosine phosphorylase: SCD_n01661.
D-Phenylalanine <=> Phenylpyruvate. D-Phenylalanine + 2-Oxoglutarate <=> Phenylpyruvate + D-Glutamate (R01582, EC 2.6.1.21). Catalysed by D-alanine transaminase: SCD_n00104.
L-Phenylalanine <=> 2-Phenylacetamide. L-Phenylalanine + Oxygen <=> 2-Phenylacetamide + CO2 (R00698, EC 1.11.1.21). Catalysed by catalase-peroxidase: SCD_n02370.
L-Phenylalanine <=> Phenethylamine. L-Phenylalanine <=> Phenethylamine + CO2 (R00699, EC 4.1.1.28). Catalysed by aromatic-L-amino-acid/L-tryptophan decarboxylase: SCD_n01639.
4-Coumaryl alcohol <=> p-Hydroxyphenyl lignin (R04007, EC 1.11.1.21). Catalysed by catalase-peroxidase: SCD_n02370.
Coniferyl alcohol <=> Guaiacyl lignin (R02596, EC 1.11.1.21). Catalysed by catalase-peroxidase: SCD_n02370.
Sinapyl alcohol <=> Syringyl lignin (R03919, EC 1.11.1.21). Catalysed by catalase-peroxidase: SCD_n02370.
Itaconate <=> Itaconyl-CoA. ATP + Itaconate + CoA <=> ADP + Orthophosphate + Itaconyl-CoA (R02404, EC 6.2.1.5). Catalysed by succinyl-CoA synthetase alpha subunit: SCD_n01848; succinyl-CoA synthetase beta subunit: sucC.
D-Fructose 6-phosphate <=> D-Fructose 1,6-bisphosphate. Diphosphate + D-Fructose 6-phosphate <=> Orthophosphate + D-Fructose 1,6-bisphosphate (R00764, EC 2.7.1.90). Catalysed by ATP-dependent phosphofructokinase / diphosphate-dependent phosphofructokinase: SCD_n01888, SCD_n02853.
D-Ribulose 5-phosphate <=> D-Ribulose. ATP + D-Ribulose <=> ADP + D-Ribulose 5-phosphate (R01526, EC 2.7.1.47). Catalysed by D-ribulokinase: SCD_n01672.
GTP <=> Guanosine 3'-diphosphate 5'-triphosphate. ATP + GTP <=> AMP + Guanosine 3'-diphosphate 5'-triphosphate (R00429, EC 2.7.6.5). Catalysed by GTP pyrophosphokinase: SCD_n01104; GTP diphosphokinase / guanosine-3',5'-bis(diphosphate) 3'-diphosphatase: SCD_n00511.
Guanosine 3'-diphosphate 5'-triphosphate <=> Guanosine 3',5'-bis(diphosphate). Guanosine 3'-diphosphate 5'-triphosphate + H2O <=> Guanosine 3',5'-bis(diphosphate) + Orthophosphate (R03409, EC 3.6.1.11, 3.6.1.40). Catalysed by exopolyphosphatase / guanosine-5'-triphosphate,3'-diphosphate pyrophosphatase: SCD_n00389.
Guanosine 3',5'-bis(diphosphate) <=> GDP. Guanosine 3',5'-bis(diphosphate) + H2O <=> GDP + Diphosphate (R00336, EC 3.1.7.2). Catalysed by GTP diphosphokinase / guanosine-3',5'-bis(diphosphate) 3'-diphosphatase: SCD_n00511.
GDP <=> GTP. GTP + Pyruvate <=> GDP + Phosphoenolpyruvate (R00430, EC 2.7.1.40). Catalysed by pyruvate kinase: pyk.
GTP <=> 3',5'-Cyclic GMP. GTP <=> 3',5'-Cyclic GMP + Diphosphate (R00434, EC 4.6.1.1). Catalysed by adenylate cyclase: SCD_n02334.
Guanine <=> GMP. GMP + Diphosphate <=> Guanine + 5-Phospho-alpha-D-ribose 1-diphosphate (R01229, EC 2.4.2.8). Catalysed by hypoxanthine phosphoribosyltransferase: SCD_n01664.
Xanthine <=> Xanthosine 5'-phosphate. Xanthosine 5'-phosphate + Diphosphate <=> Xanthine + 5-Phospho-alpha-D-ribose 1-diphosphate (R02142, EC 2.4.2.8). Catalysed by hypoxanthine phosphoribosyltransferase: SCD_n01664.
Xanthosine 5'-phosphate <=> Xanthosine. Xanthosine 5'-phosphate + H2O <=> Xanthosine + Orthophosphate (R02719, EC 3.1.3.5). Catalysed by 5'/3'-nucleotidase: surE.
Xanthosine <=> Xanthine. Xanthosine + Orthophosphate <=> Xanthine + alpha-D-Ribose 1-phosphate (R02297, EC 2.4.2.1). Catalysed by purine/pyrimidine-nucleoside phosphorylase: SCD_n02187.
dGTP <=> dGMP. dGTP + H2O <=> dGMP + Diphosphate (R01855, EC 3.6.1.-). Catalysed by XTP/dITP diphosphohydrolase: SCD_n00518.
dGTP <=> Deoxyguanosine. dGTP + H2O <=> Deoxyguanosine + Triphosphate (R01856, EC 3.1.5.1). Catalysed by dGTPase: dgt (SCD_n02948).
Deoxyguanosine <=> dGMP. dGMP + H2O <=> Deoxyguanosine + Orthophosphate (R01968, EC 3.1.3.5, 3.1.3.89). Catalysed by 5'/3'-nucleotidase: surE; 5'-nucleotidase: SCD_n00992.
GTP <=> dGTP. GTP + Formate <=> dGTP + CO2 + H2O (R11633, EC 1.1.98.6). Catalysed by ribonucleoside-triphosphate reductase (formate): SCD_n00385.
Dihydrofolate <=> Folate. Dihydrofolate + NAD+ <=> Folate + NADH + H+ (R02235, EC 1.5.1.3). Catalysed by dihydrofolate reductase: SCD_n01866.
Folate <=> Tetrahydrofolate. Tetrahydrofolate + 2 NAD+ <=> Folate + 2 NADH + 2 H+ (R00937, EC 1.5.1.3). Catalysed by dihydrofolate reductase: SCD_n01866.
Tetrahydrofolate <=> 10-Formyltetrahydrofolate. 10-Formyltetrahydrofolate + H2O <=> Formate + Tetrahydrofolate (R00944, EC 3.5.1.10). Catalysed by formyltetrahydrofolate deformylase: purU (SCD_n02093).
Folinic acid <=> 5,10-Methenyltetrahydrofolate. ATP + Folinic acid + H+ <=> ADP + Orthophosphate + 5,10-Methenyltetrahydrofolate (R02301, EC 6.3.3.2). Catalysed by 5-formyltetrahydrofolate cyclo-ligase: SCD_n02857.
Tetrahydrofolate <=> 10-Formyltetrahydrofolate. L-Methionyl-tRNA + 10-Formyltetrahydrofolate <=> Tetrahydrofolate + N-Formylmethionyl-tRNA (R03940, EC 2.1.2.9). Catalysed by methionyl-tRNA formyltransferase: fmt (SCD_n00010), SCD_n01753, SCD_n02901, SCD_n02965.
Tetrahydrofolate <=> 5,10-Methenyltetrahydrofolate. 5'-Phosphoribosylglycinamide + 5,10-Methenyltetrahydrofolate + H2O <=> 5'-Phosphoribosyl-N-formylglycinamide + Tetrahydrofolate (R04326, EC 2.1.2.2). Catalysed by phosphoribosylglycinamide formyltransferase 1: SCD_n02357.
Folate <=> Tetrahydrofolate. Tetrahydrofolate + 2 NADP+ <=> Folate + 2 NADPH + 2 H+ (R00940, EC 1.5.1.3). Catalysed by dihydrofolate reductase: SCD_n01866.
Dihydrofolate <=> Folate. Dihydrofolate + NADP+ <=> Folate + NADPH + H+ (R02236, EC 1.5.1.3). Catalysed by dihydrofolate reductase: SCD_n01866.
Thiosulfate <=> Sulfite. Thiosulfate + Cyanide ion <=> Sulfite + Thiocyanate (R01931, EC 2.8.1.1). Catalysed by thiosulfate/3-mercaptopyruvate sulfurtransferase: SCD_n02722, SCD_n03108.
P1,P4-Bis(5'-adenosyl)tetraphosphate <=> ADP. P1,P4-Bis(5'-adenosyl)tetraphosphate + H2O <=> 2 ADP (R00125, EC 3.6.1.41). Catalysed by bis(5'-nucleosyl)-tetraphosphatase (symmetrical): SCD_n02772.
AMP <=> Adenine. AMP + H2O <=> Adenine + D-Ribose 5-phosphate (R00182, EC 3.2.2.4). Catalysed by pyrimidine/purine-5'-nucleotide nucleosidase: SCD_n02817.
AMP <=> Adenosine. ATP + Adenosine <=> ADP + AMP (R00185, EC 2.7.1.20). Catalysed by adenosine kinase: SCD_n02776.
Adenosine <=> Adenine. Adenosine + Orthophosphate <=> Adenine + alpha-D-Ribose 1-phosphate (R01561, EC 2.4.2.1). Catalysed by purine-nucleoside/S-methyl-5'-thioadenosine phosphorylase / adenosine deaminase: SCD_n01843; purine/pyrimidine-nucleoside phosphorylase: SCD_n02187.
AMP <=> Adenine. AMP + Diphosphate <=> Adenine + 5-Phospho-alpha-D-ribose 1-diphosphate (R00190, EC 2.4.2.7). Catalysed by adenine phosphoribosyltransferase: SCD_n00019.
ATP <=> 3',5'-Cyclic AMP. ATP <=> 3',5'-Cyclic AMP + Diphosphate (R00089, EC 4.6.1.1). Catalysed by adenylate cyclase: SCD_n02334.
dATP <=> dADP. dATP + Pyruvate <=> dADP + Phosphoenolpyruvate (R01138, EC 2.7.1.40). Catalysed by pyruvate kinase: pyk.
dADP <=> dAMP. ATP + dAMP <=> ADP + dADP (R01547, EC 2.7.4.3). Catalysed by adenylate kinase: adk.
dAMP <=> Deoxyadenosine. dAMP + H2O <=> Deoxyadenosine + Orthophosphate (R02088, EC 3.1.3.5, 3.1.3.89). Catalysed by 5'/3'-nucleotidase: surE; 5'-nucleotidase: SCD_n00992.
ATP <=> dATP. ATP + Formate <=> dATP + CO2 + H2O (R11634, EC 1.1.98.6). Catalysed by ribonucleoside-triphosphate reductase (formate): SCD_n00385.
Sulfite <=> Sulfate. Sulfite + Quinone + H2O <=> Sulfate + Hydroquinone (R11487, EC 1.8.5.6). Catalysed by sulfite dehydrogenase (quinone) subunit SoeA: SCD_n01209, arxA (SCD_n03116); sulfite dehydrogenase (quinone) subunit SoeB: SCD_n01210; sulfite dehydrogenase (quinone) subunit SoeC: SCD_n01211.
Methanethiol <=> Dimethyl sulfide. S-Adenosyl-L-methionine + Methanethiol <=> S-Adenosyl-L-homocysteine + Dimethyl sulfide (R11546, EC 2.1.1.334). Catalysed by methanethiol S-methyltransferase: SCD_n01169.
L-Methionine <=> L-Methionine S-oxide. L-Methionine + Thioredoxin disulfide + H2O <=> L-Methionine S-oxide + Thioredoxin (R02025, EC 1.8.4.14). Catalysed by L-methionine (R)-S-oxide reductase: SCD_n01942.
Cob(I)yrinate a,c diamide <=> Adenosyl cobyrinate a,c diamide. Cob(I)yrinate a,c diamide + ATP <=> Adenosyl cobyrinate a,c diamide + Triphosphate (R05220, EC 2.5.1.17). Catalysed by cob(I)alamin adenosyltransferase: SCD_n02044.
1-(5'-Phosphoribosyl)-5-amino-4-imidazolecarboxamide <=> 5-Amino-4-imidazolecarboxyamide. 1-(5'-Phosphoribosyl)-5-amino-4-imidazolecarboxamide + Diphosphate <=> 5-Amino-4-imidazolecarboxyamide + 5-Phospho-alpha-D-ribose 1-diphosphate (R04378, EC 2.4.2.7). Catalysed by adenine phosphoribosyltransferase: SCD_n00019.
IMP <=> Hypoxanthine. IMP + Diphosphate <=> Hypoxanthine + 5-Phospho-alpha-D-ribose 1-diphosphate (R01132, EC 2.4.2.8). Catalysed by hypoxanthine phosphoribosyltransferase: SCD_n01664.
Dimethylallyl diphosphate <=> tRNA containing 6-isopentenyladenosine. Dimethylallyl diphosphate + tRNA adenine <=> Diphosphate + tRNA containing 6-isopentenyladenosine (R01122, EC 2.5.1.75). Catalysed by tRNA dimethylallyltransferase: miaA (SCD_n01899).
3-Methyl-2-oxobutanoic acid <=> L-Valine. L-Valine + Pyruvate <=> 3-Methyl-2-oxobutanoic acid + L-Alanine (R01215, EC 2.6.1.66). Catalysed by alanine-synthesizing transaminase: SCD_n01127.
D-Fructose <=> D-Fructose 6-phosphate. ATP + D-Fructose <=> ADP + D-Fructose 6-phosphate (R00760, EC 2.7.1.4). Catalysed by fructokinase: SCD_n01091, SCD_n01200.
D-Fructose 1-phosphate <=> Glycerone phosphate. D-Fructose 1-phosphate <=> Glycerone phosphate + D-Glyceraldehyde (R02568, EC 4.1.2.13). Catalysed by fructose-bisphosphate aldolase, class II: SCD_n02038, fbaA-2; fructose-bisphosphate aldolase, class I: fbaB.
D-Mannose <=> D-Mannose 6-phosphate. Protein N(pi)-phospho-L-histidine + D-Mannose <=> Protein histidine + D-Mannose 6-phosphate (R02630, EC 2.7.1.191). Catalysed by mannose PTS system EIIA component: SCD_n00083.
beta-D-Glucose <=> beta-D-Glucose 6-phosphate. ATP + beta-D-Glucose <=> ADP + beta-D-Glucose 6-phosphate (R01600, EC 2.7.1.2). Catalysed by glucokinase: SCD_n01288.
CTP <=> CMP. CTP + H2O <=> CMP + Diphosphate (R00515, EC 3.6.1.-). Catalysed by nucleoside triphosphate pyrophosphatase: SCD_n00061.
CMP <=> Cytosine. CMP + H2O <=> Cytosine + D-Ribose 5-phosphate (R00510, EC 3.2.2.10). Catalysed by pyrimidine/purine-5'-nucleotide nucleosidase: SCD_n02817.
CMP <=> Cytidine. CMP + H2O <=> Cytidine + Orthophosphate (R00511, EC 3.1.3.5). Catalysed by 5'/3'-nucleotidase: surE.
Cytidine <=> Cytosine. Cytidine + Orthophosphate <=> Cytosine + alpha-D-Ribose 1-phosphate (R02296, EC 2.4.2.2). Catalysed by purine/pyrimidine-nucleoside phosphorylase: SCD_n02187.
CDP <=> CMP. ATP + CMP <=> ADP + CDP (R00512, EC 2.7.4.25). Catalysed by CMP/dCMP kinase: SCD_n01033.
dCTP <=> dUTP. dCTP + H2O <=> dUTP + Ammonia (R02325, EC 3.5.4.13). Catalysed by dCTP deaminase: dcd (SCD_n01869).
dUDP <=> dUMP. ATP + dUMP <=> ADP + dUDP (R02098, EC 2.7.4.9). Catalysed by dTMP kinase: SCD_n01527.
dUTP <=> UTP. UTP + Formate <=> dUTP + CO2 + H2O (R11635, EC 1.1.98.6). Catalysed by ribonucleoside-triphosphate reductase (formate): SCD_n00385.
CTP <=> dCTP. CTP + Formate <=> dCTP + CO2 + H2O (R11636, EC 1.1.98.6). Catalysed by ribonucleoside-triphosphate reductase (formate): SCD_n00385.
D-Lysine <=> 6-Amino-2-oxohexanoate. D-Lysine + 2-Oxo acid <=> 6-Amino-2-oxohexanoate + D-Amino acid (R02851, EC 2.6.1.21). Catalysed by D-alanine transaminase: SCD_n00104.
L-Serine <=> 5,10-Methylenetetrahydromethanopterin. L-Serine + 5,6,7,8-Tetrahydromethanopterin <=> 5,10-Methylenetetrahydromethanopterin + Glycine + H2O (R09099, EC 2.1.2.1). Catalysed by glycine hydroxymethyltransferase: glyA.
N-Acetyl-D-glucosamine <=> N-Acetyl-alpha-D-glucosamine 1-phosphate. N-Acetyl-D-glucosamine + ATP <=> N-Acetyl-alpha-D-glucosamine 1-phosphate + ADP (R08968, EC 2.7.1.162, 2.7.1.-). Catalysed by N-acetylmuramate 1-kinase: SCD_n02558.
Chitobiose <=> N-Acetyl-D-glucosamine. Chitobiose + H2O <=> 2 N-Acetyl-D-glucosamine (R00022, EC 3.2.1.52). Catalysed by beta-N-acetylhexosaminidase: SCD_n01410.
Uroporphyrinogen I <=> Coproporphyrinogen I. Uroporphyrinogen I <=> Coproporphyrinogen I + 4 CO2 (R04972, EC 4.1.1.37). Catalysed by uroporphyrinogen decarboxylase: SCD_n01911, hemE.
Heme <=> Heme O. Heme + H2O + trans,trans-Farnesyl diphosphate <=> Heme O + Diphosphate (R07411, EC 2.5.1.141). Catalysed by heme o synthase: cyoE (SCD_n02654).
Heme O <=> Heme A. Heme O + H2O + 2 Acceptor <=> Heme A + 2 Reduced acceptor (R07412, EC 1.17.99.9). Catalysed by heme a synthase: SCD_n02653.
Hydroxyproline <=> L-1-Pyrroline-3-hydroxy-5-carboxylate. Hydroxyproline + NAD+ <=> L-1-Pyrroline-3-hydroxy-5-carboxylate + NADH + H+ (R03291, EC 1.5.1.2). Catalysed by pyrroline-5-carboxylate reductase: SCD_n00071.
Hydroxyproline <=> L-1-Pyrroline-3-hydroxy-5-carboxylate. Hydroxyproline + NADP+ <=> L-1-Pyrroline-3-hydroxy-5-carboxylate + NADPH + H+ (R03293, EC 1.5.1.2). Catalysed by pyrroline-5-carboxylate reductase: SCD_n00071.
alpha-D-Ribose 1-phosphate <=> D-Ribose 5-phosphate (R01057, EC 5.4.2.2). Catalysed by phosphoglucomutase: pgm; phosphomannomutase / phosphoglucomutase: manB2.
UMP <=> UTP. UTP + H2O <=> UMP + Diphosphate (R00662, EC 3.6.1.-). Catalysed by nucleoside triphosphate pyrophosphatase: SCD_n00061; UTP pyrophosphatase: ygjP (SCD_n02367).
UMP <=> Uridine. UMP + H2O <=> Uridine + Orthophosphate (R00963, EC 3.1.3.5). Catalysed by 5'/3'-nucleotidase: surE.
UMP <=> Uracil. UMP + Diphosphate <=> Uracil + 5-Phospho-alpha-D-ribose 1-diphosphate (R00966, EC 2.4.2.9). Catalysed by pyrimidine operon attenuation protein / uracil phosphoribosyltransferase: SCD_n00499.
UMP <=> Uracil. UMP + H2O <=> Uracil + D-Ribose 5-phosphate (R12955, EC 3.2.2.10). Catalysed by pyrimidine/purine-5'-nucleotide nucleosidase: SCD_n02817.
Thiamin diphosphate <=> Thiamin monophosphate. Thiamin diphosphate + H2O <=> Thiamin monophosphate + Orthophosphate (R00615, EC 3.6.1.-). Catalysed by ribosome biogenesis GTPase / thiamine phosphate phosphatase: SCD_n01940.
Thiamin diphosphate <=> Thiamin triphosphate. Thiamin diphosphate + ADP <=> Thiamin triphosphate + AMP (R11319, EC 2.7.4.3). Catalysed by adenylate kinase: adk.
Inositol 1-phosphate <=> myo-Inositol. Inositol 1-phosphate + H2O <=> myo-Inositol + Orthophosphate (R01185, EC 3.1.3.25). Catalysed by myo-inositol-1(or 4)-monophosphatase: SCD_n01250, SCD_n02843.
Triacylated phosphatidyl-myo-inositol monomannoside <=> Triacylated phosphatidyl-myo-inositol dimannoside. GDP-D-mannose + Triacylated phosphatidyl-myo-inositol monomannoside <=> GDP + Triacylated phosphatidyl-myo-inositol dimannoside (R12041, EC 2.4.1.346). Catalysed by phosphatidyl-myo-inositol dimannoside synthase: SCD_n02970.
Phosphatidyl-myo-inositol monomannoside <=> Phosphatidyl-myo-inositol dimannoside. GDP-D-mannose + Phosphatidyl-myo-inositol monomannoside <=> GDP + Phosphatidyl-myo-inositol dimannoside (R12040, EC 2.4.1.346). Catalysed by phosphatidyl-myo-inositol dimannoside synthase: SCD_n02970.
2-Polyprenyl-6-methoxy-1,4-benzoquinone <=> 2-Polyprenyl-3-methyl-6-methoxy-1,4-benzoquinone. 2-Polyprenyl-6-methoxy-1,4-benzoquinone + S-Adenosyl-L-methionine <=> 2-Polyprenyl-3-methyl-6-methoxy-1,4-benzoquinone + S-Adenosyl-L-homocysteine (R08774). Catalysed by demethylmenaquinone methyltransferase / 2-methoxy-6-polyprenyl-1,4-benzoquinol methylase: SCD_n00284, ubiE.
2-Polyprenyl-3-methyl-6-methoxy-1,4-benzoquinone <=> 2-Polyprenyl-3-methyl-5-hydroxy-6-methoxy-1,4-benzoquinone. 2-Polyprenyl-3-methyl-6-methoxy-1,4-benzoquinone + Reduced acceptor + Oxygen <=> 2-Polyprenyl-3-methyl-5-hydroxy-6-methoxy-1,4-benzoquinone + Acceptor + H2O (R08775, EC 1.14.13.-). Catalysed by 3-demethoxyubiquinol 3-hydroxylase: SCD_n02524.
meso-2,6-Diaminoheptanedioate <=> UDP-N-acetylmuramoyl-L-alanyl-gamma-D-glutamyl-meso-2,6-diaminopimelate. ATP + UDP-N-acetylmuramoyl-L-alanyl-D-glutamate + meso-2,6-Diaminoheptanedioate <=> ADP + Orthophosphate + UDP-N-acetylmuramoyl-L-alanyl-gamma-D-glutamyl-meso-2,6-diaminopimelate (R02788, EC 6.3.2.13). Catalysed by UDP-N-acetylmuramoyl-L-alanyl-D-glutamate--2,6-diaminopimelate ligase: SCD_n02490.
UDP-N-acetylmuramoyl-L-alanyl-gamma-D-glutamyl-meso-2,6-diaminopimelate <=> UDP-N-acetylmuramoyl-L-alanyl-D-glutamyl-6-carboxy-L-lysyl-D-alanyl-D-alanine. ATP + UDP-N-acetylmuramoyl-L-alanyl-gamma-D-glutamyl-meso-2,6-diaminopimelate + D-Alanyl-D-alanine <=> ADP + Orthophosphate + UDP-N-acetylmuramoyl-L-alanyl-D-glutamyl-6-carboxy-L-lysyl-D-alanyl-D-alanine (R04617, EC 6.3.2.10). Catalysed by UDP-N-acetylmuramoyl-tripeptide--D-alanyl-D-alanine ligase: SCD_n02489.
UDP-N-acetylmuramoyl-L-alanyl-D-glutamyl-6-carboxy-L-lysyl-D-alanyl-D-alanine <=> Undecaprenyl-diphospho-N-acetylmuramoyl-L-alanyl-D-glutamyl-meso-2,6-diaminopimeloyl-D-alanyl-D-alanine. UDP-N-acetylmuramoyl-L-alanyl-D-glutamyl-6-carboxy-L-lysyl-D-alanyl-D-alanine + di-trans,poly-cis-Undecaprenyl phosphate <=> UMP + Undecaprenyl-diphospho-N-acetylmuramoyl-L-alanyl-D-glutamyl-meso-2,6-diaminopimeloyl-D-alanyl-D-alanine (R05630, EC 2.7.8.13). Catalysed by phospho-N-acetylmuramoyl-pentapeptide-transferase: mraY (SCD_n02488).
Undecaprenyl-diphospho-N-acetylmuramoyl-L-alanyl-D-glutamyl-meso-2,6-diaminopimeloyl-D-alanyl-D-alanine <=> Undecaprenyl-diphospho-N-acetylmuramoyl-(N-acetylglucosamine)-L-alanyl-D-glutamyl-meso-2,6-diaminopimeloyl-D-alanyl-D-alanine. Undecaprenyl-diphospho-N-acetylmuramoyl-L-alanyl-D-glutamyl-meso-2,6-diaminopimeloyl-D-alanyl-D-alanine + UDP-N-acetyl-alpha-D-glucosamine <=> Undecaprenyl-diphospho-N-acetylmuramoyl-(N-acetylglucosamine)-L-alanyl-D-glutamyl-meso-2,6-diaminopimeloyl-D-alanyl-D-alanine + UDP (R05032, EC 2.4.1.227). Catalysed by UDP-N-acetylglucosamine--N-acetylmuramyl-(pentapeptide) pyrophosphoryl-undecaprenol N-acetylglucosamine transferase: SCD_n02485.
O-Succinyl-L-homoserine <=> 2-Oxobutanoate. O-Succinyl-L-homoserine + H2O <=> 2-Oxobutanoate + Succinate + Ammonia (R00999, EC 2.5.1.48). Catalysed by cystathionine gamma-synthase: SCD_n00147.
O-Succinyl-L-homoserine <=> L-Homocysteine. O-Succinyl-L-homoserine + Hydrogen sulfide <=> L-Homocysteine + Succinate (R01288, EC 2.5.1.48, 2.5.1.-). Catalysed by cystathionine gamma-synthase: SCD_n00147; O-succinylhomoserine sulfhydrylase: SCD_n00890.
3-Hydroxyanthranilate <=> Cinnavalininate. 2 3-Hydroxyanthranilate + 4 Oxygen <=> Cinnavalininate + 2 Superoxide + 2 Hydrogen peroxide + 2 H+ (R02670, EC 1.11.1.21). Catalysed by catalase-peroxidase: SCD_n02370.
Nicotinate D-ribonucleotide <=> Nicotinate D-ribonucleoside. Nicotinate D-ribonucleotide + H2O <=> Nicotinate D-ribonucleoside + Orthophosphate (R03346, EC 3.1.3.5). Catalysed by 5'/3'-nucleotidase: surE.
NAD+ <=> NADP+. ATP + NAD+ <=> ADP + NADP+ (R00104, EC 2.7.1.23). Catalysed by NAD+ kinase: SCD_n00909.
dGDP <=> dGTP. dGTP + Pyruvate <=> dGDP + Phosphoenolpyruvate (R01858, EC 2.7.1.40). Catalysed by pyruvate kinase: pyk.
dGDP <=> dGMP. ATP + dGMP <=> ADP + dGDP (R02090, EC 2.7.4.8). Catalysed by guanylate kinase: gmk.
dCDP <=> dCMP. ATP + dCMP <=> ADP + dCDP (R01665, EC 2.7.4.25). Catalysed by CMP/dCMP kinase: SCD_n01033.
L-Alanine <=> Pyruvate. L-Alanine + NAD+ + H2O <=> Pyruvate + Ammonia + NADH + H+ (R00396, EC 1.4.1.1). Catalysed by alanine dehydrogenase: ald (SCD_n01977).
L-Alanine <=> D-Alanine (R00401, EC 5.1.1.1). Catalysed by alanine racemase: SCD_n01786.
D-Arginine <=> 5-Guanidino-2-oxopentanoate. D-Arginine + 2-Oxo acid <=> 5-Guanidino-2-oxopentanoate + D-Amino acid (R02924, EC 2.6.1.21). Catalysed by D-alanine transaminase: SCD_n00104.
Indole <=> L-Tryptophan. L-Serine + Indole <=> L-Tryptophan + H2O (R00674, EC 4.2.1.20). Catalysed by tryptophan synthase alpha chain: SCD_n00884; tryptophan synthase beta chain: SCD_n00881; tryptophan synthase beta chain: SCD_n00399.
Thymine <=> Thymidine. Thymidine + Orthophosphate <=> Thymine + 2-Deoxy-D-ribose 1-phosphate (R01570, EC 2.4.2.2). Catalysed by purine/pyrimidine-nucleoside phosphorylase: SCD_n02187.
dTTP <=> dTMP. dTTP + H2O <=> dTMP + Diphosphate (R11323, EC 3.6.1.-). Catalysed by nucleoside triphosphate pyrophosphatase: SCD_n00061.
dTMP <=> Thymine. dTMP + H2O <=> Thymine + 2-Deoxy-D-ribose 1-phosphate (R12956, EC 3.2.2.10). Catalysed by pyrimidine/purine-5'-nucleotide nucleosidase: SCD_n02817.
Thymidine <=> dTMP. dTMP + H2O <=> Thymidine + Orthophosphate (R01569, EC 3.1.3.5, 3.1.3.89). Catalysed by 5'/3'-nucleotidase: surE; 5'-nucleotidase: SCD_n00992.
7,8-Diaminononanoate <=> 8-Amino-7-(carboxyamino)nonanoate. 7,8-Diaminononanoate + CO2 <=> 8-Amino-7-(carboxyamino)nonanoate (R12933, EC 6.3.3.3). Catalysed by dethiobiotin synthetase: SCD_n02662.

The pathway described above: Metabolic pathways - Sulfuricella denitrificans
KEGG pathway sdr01100
